# Cardiolipin Biosynthesis CL(15:0/20:0/a-21:0/i-22:0) (SMP0222177)

Organism: Homo sapiens
Category: Metabolite Pathway / Metabolic

## Summary
Cardiolipin (CL) is an important component of the inner mitochondrial membrane where it constitutes about 20% of the total lipid composition. It is essential for the optimal function of numerous enzymes that are involved in mitochondrial energy metabolism (Wikipedia). Cardiolipin biosynthesis occurs mainly in the mitochondria, but there also exists an alternative synthesis route for CDP-diacylglycerol that takes place in the endoplasmic reticulum. This second route may supplement this pathway. All membrane-localized enzymes are coloured dark green in the image. First, dihydroxyacetone phosphate (or glycerone phosphate) from glycolysis is used by the cytosolic enzyme glycerol-3-phosphate dehydrogenase [NAD(+)] to synthesize sn-glycerol 3-phosphate. Second, the mitochondrial outer membrane enzyme glycerol-3-phosphate acyltransferase esterifies an acyl-group to the sn-1 position of sn-glycerol 3-phosphate to form 1-acyl-sn-glycerol 3-phosphate (lysophosphatidic acid or LPA). Third, the enzyme 1-acyl-sn-glycerol-3-phosphate acyltransferase converts LPA into phosphatidic acid (PA or 1,2-diacyl-sn-glycerol 3-phosphate) by esterifying an acyl-group to the sn-2 position of the glycerol backbone. PA is then transferred to the inner mitochondrial membrane to continue cardiolipin synthesis. Fourth, magnesium-dependent phosphatidate cytidylyltransferase catalyzes the conversion of PA into CDP-diacylglycerol. Fifth, CDP-diacylglycerol--glycerol-3-phosphate 3-phosphatidyltransferase synthesizes phosphatidylglycerophosphate (PGP). Sixth, phosphatidylglycerophosphatase and protein-tyrosine phosphatase dephosphorylates PGP to form phosphatidylglycerol (PG). Last, cardiolipin synthase catalyzes the synthesis of cardiolipin by transferring a phosphatidyl group from a second CDP-diacylglycerol to PG. It requires a divalent metal cation cofactor.

## Reactions among these elements
1. Dihydroxyacetone phosphate + NADH => Glycerol 3-phosphate + NAD; enzyme: Glycerol-3-phosphate dehydrogenase [NAD(+)], cytoplasmic (GPD1)
2. CDP-DG(15:0/15:0) + Glycerol 3-phosphate => PGP(15:0/15:0) + Cytidine monophosphate; enzyme: CDP-diacylglycerol--glycerol-3-phosphate 3-phosphatidyltransferase, mitochondrial

## Proteins
Glycerol-3-phosphate dehydrogenase [NAD(+)], cytoplasmic (GPD1, P21695); 1-Acyl-sn-glycerol-3-phosphate acyltransferase epsilon (AGPAT5, Q9NUQ2); Phosphatidate cytidylyltransferase 2 (CDS2, O95674); CDP-diacylglycerol--glycerol-3-phosphate 3-phosphatidyltransferase, mitochondrial (PGS1, Q32NB8); Phosphatidylglycerophosphatase and protein-tyrosine phosphatase 1 (PTPMT1, Q8WUK0); Cardiolipin synthase (CRLS1, Q9UJA2); Glycerol-3-phosphate acyltransferase

## Genes in the diagram
GPAM

## Metabolites
CDP-DG(15:0/15:0); Coenzyme A; Cytidine monophosphate; Cytidine triphosphate; Dihydroxyacetone phosphate; Glycerol 3-phosphate; Hydrogen Ion; LysoPA(15:0/0:0); NAD; NADH; Oleoyl-CoA; PA(15:0/15:0); PG(16:0/16:0); PGP(15:0/15:0); Phosphate; Pyrophosphate; Tetradecanoyl-CoA ; Water

## References
PMID 16678169, PMID 21173190, PMID 22409430, PMID 18238778, PMID 16460752, PMID 24549054, PMID 7772607, PMID 14702039, PMID 17974005